One subsystem of KBase model GCF_001456065.2, a genome-scale metabolic model of Clostridium butyricum: 6 reactions and 13 genes.
The model file names no subsystems; reactions are grouped by the subsystem or pathway that their identifiers have in BiGG, VMH, KEGG or MetaCyc, so a group may be only a fragment of its pathway.

1. myo-Inositol:NAD+ 2-oxidoreductase, EC 1.1.1.18
   NAD + L-Inositol ⇌ NADH + H+ + 2-Inosose  (cytosol)
   Genes: ATN24_RS15725

2. dTTP:alpha-D-glucose-1-phosphate thymidylyltransferase, EC 2.7.7.24
   Glucose-1-phosphate + TTP ⇌ PPi + dTDPglucose  (cytosol)
   Genes: ATN24_RS12720 and ATN24_RS16545

3. dTDPglucose 4,6-hydro-lyase, EC 4.2.1.46
   dTDPglucose → H2O + dTDP-4-oxo-6-deoxy-D-glucose  (cytosol)
   Genes: ATN24_RS19780 and ATN24_RS16535 and ATN24_RS12705

4. dTDP-4-dehydro-6-deoxy-D-glucose 3,5-epimerase, EC 5.1.3.13
   dTDP-4-oxo-6-deoxy-D-glucose ⇌ dTDP-4-oxo-L-rhamnose  (cytosol)
   Genes: ATN24_RS16540 and ATN24_RS12715

5. dTDP-6-deoxy-L-mannose:NADP+ 4-oxidoreductase, EC 1.1.1.133
   NADP + dTDP-rhamnose ⇌ NADPH + H+ + dTDP-4-oxo-L-rhamnose  (cytosol)
   Genes: ATN24_RS12710 and ATN24_RS19735 and ATN24_RS16525

6. ATP:D-glucose 6-phosphotransferase, EC 2.7.1.1, 2.7.1.2
   ATP + D-Glucose ⇌ ADP + H+ + D-glucose-6-phosphate  (cytosol)
   Genes: ATN24_RS14700 and ATN24_RS15390

Genes: ATN24_RS16540, ATN24_RS12715, ATN24_RS19780, ATN24_RS16535, ATN24_RS12705, ATN24_RS15725, ATN24_RS12720, ATN24_RS16545, ATN24_RS14700, ATN24_RS15390, ATN24_RS12710, ATN24_RS19735, ATN24_RS16525

Subsystem: Streptomycin biosynthesis